One subsystem of bin.7.orig (franciscozorrilla/metaGEM), a genome-scale metabolic model of an organism or community that the file does not name: 51 reactions and 15 genes.
The model file names no subsystems; reactions are grouped by the subsystem or pathway that their identifiers have in BiGG, VMH, KEGG or MetaCyc, so a group may be only a fragment of its pathway.

reaction | equation | compartment | EC | gene rule | PMID
S-adenosylmethione:2-demethylmenaquinone methyltransferase | 2-Demethylmenaquinone 8 + S-Adenosyl-L-methionine → S-Adenosyl-L-homocysteine + H+ + Menaquinone 8 | cytosol | - | - | -
L-aspartate oxidase | L-Aspartate + Menaquinone 8 → H+ + Iminoaspartate + Menaquinol 8 | cytosol | - | NODE_1152_length_3351_cov_3_575546 | -
Quinolinate synthase | Dihydroxyacetone phosphate + Iminoaspartate → 2 H2O + Phosphate + Quinolinate | cytosol | 2.5.1.72 | NODE_1152_length_3351_cov_3_575546 | -
Nicotinate-nucleotide diphosphorylase (carboxylating) | 2 H+ + 5-Phospho-alpha-D-ribose 1-diphosphate + Quinolinate → CO2 + Nicotinate D-ribonucleotide + Diphosphate | cytosol | 2.4.2.19 | - | -
L-aspartate oxidase | L-Aspartate + Ubiquinone-8 → H+ + Iminoaspartate + Ubiquinol-8 | cytosol | - | NODE_1152_length_3351_cov_3_575546 | -
L-aspartate oxidase | L-Aspartate + Fumarate → H+ + Iminoaspartate + Succinate | cytosol | 1.5.99 | NODE_1152_length_3351_cov_3_575546 | -
L-aspartate oxidase | L-Aspartate + O2 → H+ + Hydrogen peroxide + Iminoaspartate | cytosol | 1.4.3.16 | NODE_1152_length_3351_cov_3_575546 | -
Chorismate pyruvate lyase | Chorismate → 4-Hydroxybenzoate + Pyruvate | cytosol | 4.1.3.40 | - | -
1-deoxy-D-xylulose 5-phosphate synthase | Glyceraldehyde 3-phosphate + H+ + Pyruvate → CO2 + 1-deoxy-D-xylulose 5-phosphate | cytosol | 2.2.1.7 | - | -
1-deoxy-D-xylulose reductoisomerase | 1-deoxy-D-xylulose 5-phosphate + H+ + NADPH → 2-C-methyl-D-erythritol 4-phosphate + NADP+ | cytosol | 1.1.1.267 | NODE_7898_length_1090_cov_2_038647 | -
2-C-methyl-D-erythritol 4-phosphate cytidylyltransferase | 2-C-methyl-D-erythritol 4-phosphate + CTP + H+ → 4-(cytidine 5'-diphospho)-2-C-methyl-D-erythritol + Diphosphate | cytosol | 2.7.7.60 | - | -
4-(cytidine 5'-diphospho)-2-C-methyl-D-erythritol kinase | 4-(cytidine 5'-diphospho)-2-C-methyl-D-erythritol + ATP → 2-phospho-4-(cytidine 5'-diphospho)-2-C-methyl-D-erythritol + ADP + H+ | cytosol | 2.7.1.148 | NODE_2816_length_1903_cov_2_589827 | -
2-C-methyl-D-erythritol 2,4-cyclodiphosphate synthase | 2-phospho-4-(cytidine 5'-diphospho)-2-C-methyl-D-erythritol → 2-C-methyl-D-erythritol 2,4-cyclodiphosphate + CMP | cytosol | 4.6.1.12 | - | -
Dihydrofolate synthase | ATP + Dihydropteroate + L-Glutamate → ADP + 7,8-Dihydrofolate + H+ + Phosphate | cytosol | 6.3.2.17 | - | -
Dihydrofolate reductase | 7,8-Dihydrofolate + H+ + NADPH ⇌ NADP+ + 5,6,7,8-Tetrahydrofolate | cytosol | 1.5.1.3 | - | -
1-hydroxy-2-methyl-2-(E)-butenyl 4-diphosphate reductase (dmpp) | H+ + 1-hydroxy-2-methyl-2-(E)-butenyl 4-diphosphate + NADH → Dimethylallyl diphosphate + H2O + NAD+ | cytosol | 1.17.1.2 | NODE_3953_length_1583_cov_2_467277 or NODE_5212_length_1361_cov_2_509954 | -
Dimethylallyltranstransferase | Dimethylallyl diphosphate + Isopentenyl diphosphate → Geranyl diphosphate + Diphosphate | cytosol | 2.5.1.1 | - | -
Geranyltranstransferase | Geranyl diphosphate + Isopentenyl diphosphate → Farnesyl diphosphate + Diphosphate | cytosol | 2.5.1.10 | - | -
Octaprenyl pyrophosphate synthase | Farnesyl diphosphate + 5 Isopentenyl diphosphate → All-trans-Octaprenyl diphosphate + 5 Diphosphate | cytosol | 2.5.1.90 | - | -
1,4-dihydroxy-2-naphthoate octaprenyltransferase | 1,4-Dihydroxy-2-naphthoate + H+ + All-trans-Octaprenyl diphosphate → 2-Demethylmenaquinol 8 + CO2 + Diphosphate | cytosol | 2.5.1.74 | - | -
Undecaprenyl diphosphate synthase | Farnesyl diphosphate + 8 Isopentenyl diphosphate → 8 Diphosphate + Undecaprenyl diphosphate | cytosol | 2.5.1, 2.5.1.31, 2.5.1. | - | -
Erythrose 4-phosphate dehydrogenase | D-Erythrose 4-phosphate + H2O + NAD+ ⇌ 4-Phospho-D-erythronate + 2 H+ + NADH | cytosol | 1.2.1.72 | - | -
Erythronate 4-phosphate (4per) dehydrogenase | 4-Phospho-D-erythronate + NAD+ ⇌ H+ + NADH + 2-Oxo-3-hydroxy-4-phosphobutanoate | cytosol | 1.1.1.290 | - | -
O-Phospho-4-hydroxy-L-threonine:2-oxoglutarate aminotransferase | L-Glutamate + 2-Oxo-3-hydroxy-4-phosphobutanoate ⇌ 2-Oxoglutarate + O-Phospho-4-hydroxy-L-threonine | cytosol | 2.6.1.52 | NODE_6999_length_1161_cov_2_962025 | -
4-Hydroxy-L-threonine synthase | H2O + O-Phospho-4-hydroxy-L-threonine → 4-Hydroxy-L-threonine + Phosphate | cytosol | 4.2.3.1 | NODE_3648_length_1653_cov_2_729036 | -
GDP diphosphokinase | ATP + GDP → AMP + H+ + Guanosine 3',5'-bis(diphosphate) | cytosol | 2.7.6.5 | NODE_2543_length_2018_cov_2_194600 | -
Guanosine-3',5'-bis(diphosphate) 3'-diphosphatase | H2O + Guanosine 3',5'-bis(diphosphate) → GDP + Diphosphate | cytosol | 3.1.7.2 | NODE_2543_length_2018_cov_2_194600 | -
Glutathione oxidoreductase | Oxidized glutathione + H+ + NADPH ⇌ 2 Reduced glutathione + NADP+ | cytosol | 1.8.1.7 | - | -
GTP cyclohydrolase I | GTP + H2O → 2-Amino-4-hydroxy-6-(erythro-1,2,3-trihydroxypropyl)dihydropteridine triphosphate + Formate + H+ | cytosol | 3.5.4.16 | NODE_1527_length_2780_cov_2_467156 or NODE_6064_length_1254_cov_1_311093 | -
GTP diphosphokinase | ATP + GTP → AMP + Guanosine 3'-diphosphate 5'-triphosphate + H+ | cytosol | 2.7.6.5 | NODE_2543_length_2018_cov_2_194600 | -
Guanosine 3'-diphosphate 5'-triphosphate 3'-diphosphatase | Guanosine 3'-diphosphate 5'-triphosphate + H2O → GTP + Diphosphate | cytosol | 3.1.7.2 | NODE_2543_length_2018_cov_2_194600 | -
1-hydroxy-2-methyl-2-(E)-butenyl 4-diphosphate reductase (ipdp) | H+ + 1-hydroxy-2-methyl-2-(E)-butenyl 4-diphosphate + NADH → H2O + Isopentenyl diphosphate + NAD+ | cytosol | 1.17.1.2 | NODE_3953_length_1583_cov_2_467277 or NODE_5212_length_1361_cov_2_509954 | -
NAD kinase | ATP + NAD+ → ADP + H+ + NADP+ | cytosol | 2.7.1.23 | NODE_3609_length_1665_cov_1_852174 | -
NAD synthase (nh3) | ATP + Deamino-NAD+ + Ammonium → AMP + H+ + NAD+ + Diphosphate | cytosol | 6.3.1.5 | NODE_3817_length_1612_cov_2_597303 or NODE_6378_length_1220_cov_2_617167 | -
Naphthoate synthase | O-Succinylbenzoyl-CoA → CoA + 1,4-Dihydroxy-2-naphthoate | cytosol | 4.1.3.36 | - | -
Riboflavin kinase | ATP + Riboflavin → ADP + FMN + H+ | cytosol | 2.7.1.26 | - | -
FMN adenylyltransferase | ATP + FMN + H+ → FAD + Diphosphate | cytosol | 2.7.7.2 | - | -
Thiamine kinase | ATP + Thiamin → ADP + H+ + Thiamin monophosphate | cytosol | 2.7.1.89 | - | -
Thiamine-phosphate kinase | ATP + Thiamin monophosphate → ADP + Thiamine diphosphate | cytosol | 2.7.4.16 | - | -
Aspartate 1-decarboxylase | L-Aspartate + H+ → Beta-Alanine + CO2 | cytosol | 4.1.1.15 | - | -
Pantothenate synthase | Beta-Alanine + ATP + (R)-Pantoate → AMP + H+ + (R)-Pantothenate + Diphosphate | cytosol | 6.3.2.1 | - | -
Pantothenate kinase | ATP + (R)-Pantothenate → D-4'-Phosphopantothenate + ADP + H+ | cytosol | 2.7.1.33 | - | -
3-methyl-2-oxobutanoate hydroxymethyltransferase | 3-Methyl-2-oxobutanoate + H2O + 5,10-Methylenetetrahydrofolate → 2-Dehydropantoate + 5,6,7,8-Tetrahydrofolate | cytosol | 2.1.2.11 | - | -
2-dehydropantoate 2-reductase | 2-Dehydropantoate + H+ + NADPH → NADP+ + (R)-Pantoate | cytosol | 1.1.1.169 | - | -
Phosphopantothenoylcysteine decarboxylase | N-((R)-4-Phosphopantothenoyl)-L-cysteine + H+ → CO2 + Pantetheine 4'-phosphate | cytosol | 4.1.1.36 | - | -
Pantetheine-phosphate adenylyltransferase | ATP + H+ + Pantetheine 4'-phosphate → Dephospho-CoA + Diphosphate | cytosol | 2.7.7.3 | - | -
Dephospho-CoA kinase | ATP + Dephospho-CoA → ADP + CoA + H+ | cytosol | 2.7.1.24 | - | -
Pyridoxine 5-phosphate phosphatase | H2O + Pyridoxine 5'-phosphate → Phosphate + Pyridoxine | cytosol | 3.1.3.74 | NODE_6695_length_1190_cov_2_795595 | -
Pyridoxine kinase | ATP + Pyridoxine → ADP + H+ + Pyridoxine 5'-phosphate | cytosol | 2.7.1.35 | - | -
Pyridoxal kinase | ATP + Pyridoxal → ADP + H+ + Pyridoxal 5'-phosphate | cytosol | 2.7.1.35 | - | -
Pyridoxal 5-phosphate phosphatase | H2O + Pyridoxal 5'-phosphate → Phosphate + Pyridoxal | cytosol | 3.1.3.74 | NODE_3250_length_1753_cov_2_317432 or NODE_6695_length_1190_cov_2_795595 | -

Genes: NODE_3648_length_1653_cov_2_729036, NODE_1152_length_3351_cov_3_575546, NODE_2816_length_1903_cov_2_589827, NODE_3953_length_1583_cov_2_467277, NODE_5212_length_1361_cov_2_509954, NODE_7898_length_1090_cov_2_038647, NODE_2543_length_2018_cov_2_194600, NODE_1527_length_2780_cov_2_467156, NODE_6064_length_1254_cov_1_311093, NODE_3609_length_1665_cov_1_852174, NODE_3817_length_1612_cov_2_597303, NODE_6378_length_1220_cov_2_617167, NODE_6999_length_1161_cov_2_962025, NODE_6695_length_1190_cov_2_795595, NODE_3250_length_1753_cov_2_317432

Subsystem: Cofactor and Prosthetic Group Biosynthesis